KBase model GCF_001878675.1: Reactions with no subsystem (part 1 of 2)
Organism: Virgibacillus halodenitrificans
237 reactions and 204 genes.

reaction | equation | compartment | EC | gene rule | PMID
rxn05250_c0: FACOAL160(ISO) | ATP + CoA + fa6 → PPi + AMP + fa6coa | cytosol | 6.2.1.3 | BME96_RS10265 and BME96_RS16100 and BME96_RS07900 and BME96_RS03880 and BME96_RS04490 | -
rxn10219_c0: isohexadecanoyl-1-acylglycerol-3-phosphate O-acyltransferase | fa6coa + 1-isohexadecanoyl-sn-glycerol 3-phosphate → CoA + H+ + 1,2-diisohexadecanoyl-sn-glycerol 3-phosphate | cytosol | 2.3.1.51 | BME96_RS09750 | -
rxn10225_c0: isohexadecanoyl-phosphatidate cytidylyltransferase | CTP + 1,2-diisohexadecanoyl-sn-glycerol 3-phosphate ⇌ PPi + H+ + CDP-1,2-diisohexadecanoylglycerol | cytosol | 2.7.7.41 | BME96_RS10695 | -
rxn10264_c0: isohexadecanoyl-CDPdiacylglycerol:sn-glycerol-3-phosphate 3-phosphatidyltransferase | Glycerol-3-phosphate + CDP-1,2-diisohexadecanoylglycerol ⇌ CMP + Diisohexadecanoylphosphatidylglycerophosphate | cytosol | 2.7.8.5 | pgsA [BME96_RS10510] | -
rxn10258_c0: isohexadecanoyl-Diacylglycerol kinase | ATP + 1,2-Diisohexadecanoyl-sn-glycerol ⇌ ADP + 1,2-diisohexadecanoyl-sn-glycerol 3-phosphate | cytosol | 2.7.1.107 | BME96_RS08680 | -
rxn10210_c0: isohexadecanoyl-glycerol-3-phosphate O-acyltransferase | Glycerol-3-phosphate + fa6coa → CoA + 1-isohexadecanoyl-sn-glycerol 3-phosphate | cytosol | 2.3.1.15 | plsX [BME96_RS11040] and plsY [BME96_RS10305] | -
rxn05456_c0: 14-methyl-pentadecanoyl-ACP:[acyl-carrier-protein] transferase | CoA + 2 H+ + 14-methyl-pentadecanoyl-ACP ⇌ fa6coa + ACP | cytosol | 2.3.1.0 | fabD [BME96_RS11035] | -
rxn05457_c0: [Acyl-carrier-protein] acetyltransferase | CoA + Myristoyl-ACP ⇌ Myristoyl-CoA + ACP | cytosol | - | fabD [BME96_RS11035] | -
rxn10203_c0: myristoyl-glycerol-3-phosphate O-acyltransferase | Glycerol-3-phosphate + Myristoyl-CoA → CoA + 1-tetradecanoyl-sn-glycerol 3-phosphate | cytosol | 2.3.1.15 | plsX [BME96_RS11040] and plsY [BME96_RS10305] | -
rxn10212_c0: myristoyl-1-acylglycerol-3-phosphate O-acyltransferase | H+ + Myristoyl-CoA + 1-tetradecanoyl-sn-glycerol 3-phosphate → CoA + 1,2-ditetradecanoyl-sn-glycerol 3-phosphate | cytosol | 2.3.1.51 | BME96_RS09750 | -
rxn05459_c0: stearyl-ACP:[acyl-carrier-protein] transferase | CoA + H+ + Octodecanoyl-ACP ⇌ strcoa + ACP | cytosol | 2.3.1.3 | fabD [BME96_RS11035] | -
rxn10213_c0: stearoyl-1-acylglycerol-3-phosphate O-acyltransferase | H+ + strcoa + 1-octadecanoyl-sn-glycerol 3-phosphate → CoA + 1,2-dioctadecanoyl-sn-glycerol 3-phosphate | cytosol | 2.3.1.51 | BME96_RS09750 | -
rxn05453_c0: 13-methyl-tetra-decanoyl-ACP:[acyl-carrier-protein] transferase | CoA + 2 H+ + 13-methyl-tetra-decanoyl-ACP ⇌ fa3coa + ACP | cytosol | 2.3.1.0 | fabD [BME96_RS11035] | -
rxn10208_c0: isopentadecanoyl-glycerol-3-phosphate O-acyltransferase | Glycerol-3-phosphate + fa3coa → CoA + 1-isopentadecanoyl-sn-glycerol 3-phosphate | cytosol | 2.3.1.15 | plsX [BME96_RS11040] and plsY [BME96_RS10305] | -
rxn10217_c0: isopentadecanoyl-1-acylglycerol-3-phosphate O-acyltransferase | fa3coa + 1-isopentadecanoyl-sn-glycerol 3-phosphate → CoA + H+ + 1,2-diisopentadecanoyl-sn-glycerol 3-phosphate | cytosol | 2.3.1.51 | BME96_RS09750 | -
rxn10256_c0: isopentadecanoyl-Diacylglycerol kinase | ATP + 1,2-Diisopentadecanoyl-sn-glycerol ⇌ ADP + 1,2-diisopentadecanoyl-sn-glycerol 3-phosphate | cytosol | 2.7.1.107 | BME96_RS08680 | -
rxn10223_c0: isopentadecanoyl-phosphatidate cytidylyltransferase | CTP + 1,2-diisopentadecanoyl-sn-glycerol 3-phosphate ⇌ PPi + H+ + CDP-1,2-diisopentadecanoylglycerol | cytosol | 2.7.7.41 | BME96_RS10695 | -
rxn10262_c0: isopentadecanoyl-CDPdiacylglycerol:sn-glycerol-3-phosphate 3-phosphatidyltransferase | Glycerol-3-phosphate + CDP-1,2-diisopentadecanoylglycerol ⇌ CMP + Diisopentadecanoylphosphatidylglycerophosphate | cytosol | 2.7.8.5 | pgsA [BME96_RS10510] | -
rxn05358_c0: 2-methylbutanoyl-CoA:[acyl-carrier-protein] transferase | 2-Methylbutyryl-CoA + ACP ⇌ CoA + H+ + 2-methylbutyryl-ACP | cytosol | 2.3.1.0 | fabD [BME96_RS11035] | -
rxn05359_c0: 4-methyl-3-oxo-hexanoyl-ACP:malonyl-[acyl-carrier-protein] C-acyltransferase (decarboxylating) | Malonyl-acyl-carrierprotein- + 2-methylbutyryl-ACP → CO2 + ACP + 4-methyl-3-oxo-hexanoyl-ACP | cytosol | 2.3.1.0 | BME96_RS04725 and fabF [BME96_RS04730] | -
rxn05408_c0: 2-methylpropionyl-CoA:[acyl-carrier-protein] transferase | Isobutyryl-CoA + ACP ⇌ CoA + H+ + isobutyryl-ACP | cytosol | 2.3.1.0 | fabD [BME96_RS11035] | -
rxn05409_c0: 2-methylpropionyl-ACP:malonyl-[acyl-carrier-protein] C-acyltransferase (decarboxylating) | Malonyl-acyl-carrierprotein- + isobutyryl-ACP → CO2 + ACP + 4-methyl-3-oxo-pentanoyl-ACP | cytosol | 2.3.1.0 | BME96_RS04725 and fabF [BME96_RS04730] | -
rxn05452_c0: 14-methyl-hexa-decanoyl-ACP:[acyl-carrier-protein] transferase | CoA + 2 H+ + 14-methyl-hexa-decanoyl-ACP ⇌ fa12coa + ACP | cytosol | 2.3.1.0 | fabD [BME96_RS11035] | -
rxn10215_c0: anteisoheptadecanoyl-1-acylglycerol-3-phosphate O-acyltransferase | fa12coa + 1-anteisoheptadecanoyl-sn-glycerol 3-phosphate → CoA + H+ + 1,2-dianteisoheptadecanoyl-sn-glycerol 3-phosphate | cytosol | 2.3.1.51 | BME96_RS09750 | -
rxn10254_c0: anteisoheptadecanoyl-Diacylglycerol kinase | ATP + 1,2-Dianteisoheptadecanoyl-sn-glycerol ⇌ ADP + 1,2-dianteisoheptadecanoyl-sn-glycerol 3-phosphate | cytosol | 2.7.1.107 | BME96_RS08680 | -
rxn10221_c0: anteisoheptadecanoyl-phosphatidate cytidylyltransferase | CTP + 1,2-dianteisoheptadecanoyl-sn-glycerol 3-phosphate ⇌ PPi + H+ + CDP-1,2-dianteisoheptadecanoylglycerol | cytosol | 2.7.7.41 | BME96_RS10695 | -
rxn10260_c0: anteisoheptadecanoyl-CDPdiacylglycerol:sn-glycerol-3-phosphate 3-phosphatidyltransferase | Glycerol-3-phosphate + CDP-1,2-dianteisoheptadecanoylglycerol ⇌ CMP + Dianteisoheptadecanoylphosphatidylglycerophosphate | cytosol | 2.7.8.5 | pgsA [BME96_RS10510] | -
rxn10266_c0: anteisoheptadecanoyl-Phosphatidylglycerophosphate phosphohydrolase | H2O + Dianteisoheptadecanoylphosphatidylglycerophosphate → Phosphate + H+ + Dianteisoheptadecanoylphosphatidylglycerol | cytosol | 3.1.3.27 | - | -
rxn10338_c0: anteisoheptadecanoyl-cardiolipin synthase | 2 Dianteisoheptadecanoylphosphatidylglycerol ⇌ Glycerol + Anteisoheptadecanoylcardiolipin (B. subtilis) | cytosol | - | cls [BME96_RS17350] and cls [BME96_RS06305] | -
rxn10336_c0: stearoyl-cardiolipin synthase | 2 Phosphatidylglycerol dioctadecanoyl ⇌ Glycerol + Stearoylcardiolipin (B. subtilis) | cytosol | - | cls [BME96_RS17350] and cls [BME96_RS06305] | -
rxn10337_c0: isoheptadecanoyl-cardiolipin synthase | 2 Diisoheptadecanoylphosphatidylglycerol ⇌ Glycerol + Isoheptadecanoylcardiolipin (B. subtilis) | cytosol | - | cls [BME96_RS17350] and cls [BME96_RS06305] | -
rxn10335_c0: myristoyl-cardiolipin synthase | 2 Phosphatidylglycerol ditetradecanoyl ⇌ Glycerol + Myristoylcardiolipin (B. subtilis) | cytosol | - | cls [BME96_RS17350] and cls [BME96_RS06305] | -
rxn10342_c0: isohexadecanoyl-cardiolipin synthase | 2 Diisohexadecanoylphosphatidylglycerol ⇌ Glycerol + Isohexadecanoylcardiolipin (B. subtilis) | cytosol | - | cls [BME96_RS17350] and cls [BME96_RS06305] | -
rxn10340_c0: isopentadecanoyl-cardiolipin synthase | 2 Diisopentadecanoylphosphatidylglycerol ⇌ Glycerol + Isopentadecanoylcardiolipin (B. subtilis) | cytosol | - | cls [BME96_RS17350] and cls [BME96_RS06305] | -
rxn10334_c0: palmitoyl-cardiolipin synthase | 2 Phosphatidylglycerol dihexadecanoyl ⇌ Glycerol + Palmitoylcardiolipin (B. subtilis) | cytosol | - | cls [BME96_RS17350] and cls [BME96_RS06305] | -
rxn10339_c0: isotetradecanoyl-cardiolipin synthase | 2 Diisotetradecanoylphosphatidylglycerol ⇌ Glycerol + Isotetradecanoylcardiolipin (B. subtilis) | cytosol | - | cls [BME96_RS17350] and cls [BME96_RS06305] | -
rxn10341_c0: anteisopentadecanoyl-cardiolipin synthase | 2 Dianteisopentadecanoylphosphatidylglycerol ⇌ Glycerol + Anteisopentadecanoylcardiolipin (B. subtilis) | cytosol | - | cls [BME96_RS17350] and cls [BME96_RS06305] | -
bio1_biomass: GramPositiveBiomass auto biomass | 41.2914 ATP + 0.00793966 NAD + 0.00793966 NADP + 0.00793966 CoA + 0.00793966 FAD + 0.00793966 Pyridoxal phosphate + 0.00793966 S-Adenosyl-L-methionine + 0.261005 L-Glutamate + 0.00793966 Heme + 0.00793966 Mn2+ + 0.409331 Glycine + 0.00793966 Zn2+ + 0.267561 L-Alanine + 0.0424026 GTP + 0.323695 L-Lysine + 0.148326 L-Aspartate + 0.00793966 GSH + 0.00793966 Sulfate + 0.193398 L-Arginine + 0.0261242 CTP + 0.261005 L-Glutamine + 0.216753 L-Serine + 0.00793966 TPP + 0.00793966 Cu2+ + 0.113498 L-Methionine + 0.0282247 UTP + 0.00793966 Ca2+ + 0.0544956 L-Tryptophan + 0.176189 L-Phenylalanine + 41.257 H+ + 0.11104 L-Tyrosine + 0.056954 L-Cysteine + 0.00793966 Tetrahydrofolate + 0.00793966 Cl- + 0.34746 L-Leucine + 0.0168249 dATP + 0.00793966 Putrescine + 0.0819482 L-Histidine + 0.161028 L-Proline + 0.148326 L-Asparagine + 0.00793966 Co2+ + 0.307716 L-Valine + 0.186842 L-Threonine + 0.00793966 Calomide + 0.00793966 10-Formyltetrahydrofolate + 0.00793966 K+ + 0.00793966 Riboflavin + 0.010052 dGTP + 0.00793966 Mg + 0.00793966 Spermidine + 0.270429 L-Isoleucine + 0.00793966 5-Methyltetrahydrofolate + 0.010052 dCTP + 0.0168249 TTP + 0.00793966 Siroheme + 0.00180606 Bactoprenyl diphosphate + 0.00793966 Fe2+ + 0.00793966 fe3 + 0.00180606 tcam + 0.00793966 ACP + 0.00793966 2-Demethylmenaquinone 8 + 0.00793966 Menaquinone 8 + 0.00858713 phosphatidylethanolamine dioctadecanoyl + 0.00858713 Phosphatidylglycerol dioctadecanoyl + 0.00793966 Ubiquinone-8 + 0.00180606 Peptidoglycan polymer (n subunits) + 0.00180606 glycerol teichoic acid (n=45), linked, unsubstituted + 0.00180606 glycerol teichoic acid (n=45), linked, D-ala substituted + 0.00180606 glycerol teichoic acid (n=45), linked, glucose substituted + 0.00858713 Diisoheptadecanoylphosphatidylethanolamine + 0.00858713 Dianteisoheptadecanoylphosphatidylethanolamine + 0.00858713 Diisoheptadecanoylphosphatidylglycerol + 0.00858713 Dianteisoheptadecanoylphosphatidylglycerol + 0.00180606 Stearoyllipoteichoic acid (n=24), linked, unsubstituted + 0.00180606 Isoheptadecanoyllipoteichoic acid (n=24), linked, unsubstituted + 0.00180606 Anteisoheptadecanoyllipoteichoic acid (n=24), linked, unsubstituted + 0.00180606 Stearoyllipoteichoic acid (n=24), linked, glucose substituted + 0.00180606 Isoheptadecanoyllipoteichoic acid (n=24), linked, glucose substituted + 0.00180606 Anteisoheptadecanoyllipoteichoic acid (n=24), linked, glucose substituted + 0.00180606 Stearoyllipoteichoic acid (n=24), linked, N-acetyl-D-glucosamine + 0.00180606 Isoheptadecanoyllipoteichoic acid (n=24), linked, N-acetyl-D-glucosamine + 0.00180606 Anteisoheptadecanoyllipoteichoic acid (n=24), linked, N-acetyl-D-glucosamine + 0.00180606 Stearoyllipoteichoic acid (n=24), linked, D-alanine substituted + 0.00180606 Isoheptadecanoyllipoteichoic acid (n=24), linked, D-alanine substituted + 0.00180606 Anteisoheptadecanoyllipoteichoic acid (n=24), linked, D-alanine substituted + 0.00858713 Stearoylcardiolipin (B. subtilis) + 0.00858713 Isoheptadecanoylcardiolipin (B. subtilis) + 0.00858713 Anteisoheptadecanoylcardiolipin (B. subtilis) + Protein biosynthesis + DNA replication + RNA transcription → 45.354 H2O + 41.257 ADP + 41.2491 Phosphate + 0.1849 PPi + 0.00793966 Dimethylbenzimidazole + 0.00793966 Cobinamide + Biomass + 0.00793966 apo-ACP + 0.00722423 Peptidoglycan polymer (n-1 subunits) | cytosol | - | - | -
rxn10195_c0: Teichoic acid (glucose substituted) export | Prenol-45n teichoic acid-glucose substituted + Peptidoglycan polymer (n-1 subunits) ⇌ H+ + Undecaprenylphosphate + glycerol teichoic acid (n=45), linked, glucose substituted | cytosol | 3.6.3.40 | BME96_RS16610 and BME96_RS16605 | -
rxn10194_c0: Teichoic acid (unsubstituted) export | Prenol-45n teichoic acid + Peptidoglycan polymer (n-1 subunits) ⇌ H+ + Undecaprenylphosphate + glycerol teichoic acid (n=45), linked, unsubstituted | cytosol | 3.6.3.40 | BME96_RS16610 and BME96_RS16605 | -
rxn10196_c0: Teichoic acid (D-alanine substituted) export | Prenol-45n teichoic acid-alanine substituted + Peptidoglycan polymer (n-1 subunits) ⇌ H+ + Undecaprenylphosphate + glycerol teichoic acid (n=45), linked, D-ala substituted | cytosol | 3.6.3.40 | BME96_RS16610 and BME96_RS16605 | -
rxn10199_c0: Peptidoglycan subunit synthesis | Undecaprenyl-diphospho-N-acetylmuramoyl--N-acetylglucosamine-L-ala-D-glu-meso-2-6-diaminopimeloyl-D-ala-D-ala + Peptidoglycan polymer (n-1 subunits) ⇌ Bactoprenyl diphosphate + Peptidoglycan polymer (n subunits) | cytosol | - | BME96_RS04440 and BME96_RS02960 and BME96_RS10000 and BME96_RS07445 and BME96_RS17170 | -
rxn10227_c0: anteisoheptadecanoyl-CDPdiacylglycerol-serine O-phosphatidyltransferase | L-Serine + CDP-1,2-dianteisoheptadecanoylglycerol → CMP + 2 H+ + Dianteisoheptadecanoylphosphatidylserine | cytosol | 2.7.8.8 | - | -
rxn10233_c0: anteisoheptadecanoyl-phosphatidylserine decarboxylase | 2 H+ + Dianteisoheptadecanoylphosphatidylserine → CO2 + Dianteisoheptadecanoylphosphatidylethanolamine | cytosol | 4.1.1.65 | - | -
rxn10206_c0: anteisoheptadecanoyl-glycerol-3-phosphate O-acyltransferase | Glycerol-3-phosphate + fa12coa → CoA + 1-anteisoheptadecanoyl-sn-glycerol 3-phosphate | cytosol | 2.3.1.15 | plsX [BME96_RS11040] and plsY [BME96_RS10305] | -
rxn05451_c0: 12-methyl-tetra-decanoyl-ACP:[acyl-carrier-protein] transferase | CoA + 2 H+ + 12-methyl-tetra-decanoyl-ACP ⇌ fa4coa + ACP | cytosol | 2.3.1.0 | fabD [BME96_RS11035] | -
rxn10209_c0: anteisopentadecanoyl-glycerol-3-phosphate O-acyltransferase | Glycerol-3-phosphate + fa4coa → CoA + 1-anteisopentadecanoyl-sn-glycerol 3-phosphate | cytosol | 2.3.1.15 | plsX [BME96_RS11040] and plsY [BME96_RS10305] | -
rxn10218_c0: anteisopentadecanoyl-1-acylglycerol-3-phosphate O-acyltransferase | fa4coa + 1-anteisopentadecanoyl-sn-glycerol 3-phosphate → CoA + H+ + 1,2-dianteisopentadecanoyl-sn-glycerol 3-phosphate | cytosol | 2.3.1.51 | BME96_RS09750 | -
rxn10224_c0: anteisopentadecanoyl-phosphatidate cytidylyltransferase | CTP + 1,2-dianteisopentadecanoyl-sn-glycerol 3-phosphate ⇌ PPi + H+ + CDP-1,2-dianteisopentadecanoylglycerol | cytosol | 2.7.7.41 | BME96_RS10695 | -
rxn10263_c0: anteisopentadecanoyl-CDPdiacylglycerol:sn-glycerol-3-phosphate 3-phosphatidyltransferase | Glycerol-3-phosphate + CDP-1,2-dianteisopentadecanoylglycerol ⇌ CMP + Dianteisopentadecanoylphosphatidylglycerophosphate | cytosol | 2.7.8.5 | pgsA [BME96_RS10510] | -
rxn10257_c0: anteisopentadecanoyl-Diacylglycerol kinase | ATP + 1,2-Dianteisopentadecanoyl-sn-glycerol ⇌ ADP + 1,2-dianteisopentadecanoyl-sn-glycerol 3-phosphate | cytosol | 2.7.1.107 | BME96_RS08680 | -
rxn05455_c0: 12-methyl-tridecanoyl-ACP:[acyl-carrier-protein] transferase | CoA + 2 H+ + 12-methyl-tridecanoyl-ACP ⇌ fa1coa + ACP | cytosol | 2.3.1.0 | fabD [BME96_RS11035] | -
rxn10216_c0: isotetradecanoyl-1-acylglycerol-3-phosphate O-acyltransferase | fa1coa + 1-isotetradecanoyl-sn-glycerol 3-phosphate → CoA + H+ + 1,2-diisotetradecanoyl-sn-glycerol 3-phosphate | cytosol | 2.3.1.51 | BME96_RS09750 | -
rxn10222_c0: isotetradecanoyl-phosphatidate cytidylyltransferase | CTP + 1,2-diisotetradecanoyl-sn-glycerol 3-phosphate ⇌ PPi + H+ + CDP-1,2-diisotetradecanoylglycerol | cytosol | 2.7.7.41 | BME96_RS10695 | -
rxn10261_c0: isotetradecanoyl-CDPdiacylglycerol:sn-glycerol-3-phosphate 3-phosphatidyltransferase | Glycerol-3-phosphate + CDP-1,2-diisotetradecanoylglycerol ⇌ CMP + Diisotetradecanoylphosphatidylglycerophosphate | cytosol | 2.7.8.5 | pgsA [BME96_RS10510] | -
rxn10255_c0: isotetradecanoyl-Diacylglycerol kinase | ATP + 1,2-Diisotetradecanoyl-sn-glycerol ⇌ ADP + 1,2-diisotetradecanoyl-sn-glycerol 3-phosphate | cytosol | 2.7.1.107 | BME96_RS08680 | -
rxn10207_c0: isotetradecanoyl-glycerol-3-phosphate O-acyltransferase | Glycerol-3-phosphate + fa1coa → CoA + 1-isotetradecanoyl-sn-glycerol 3-phosphate | cytosol | 2.3.1.15 | plsX [BME96_RS11040] and plsY [BME96_RS10305] | -
rxn05454_c0: 15-methyl-hexa-decanoyl-ACP:[acyl-carrier-protein] transferase | CoA + 2 H+ + 15-methyl-hexa-decanoyl-ACP ⇌ fa11coa + ACP | cytosol | 2.3.1.0 | fabD [BME96_RS11035] | -
rxn10205_c0: isoheptadecanoyl-glycerol-3-phosphate O-acyltransferase | Glycerol-3-phosphate + fa11coa → CoA + 1-isoheptadecanoyl-sn-glycerol 3-phosphate | cytosol | 2.3.1.15 | plsX [BME96_RS11040] and plsY [BME96_RS10305] | -
rxn10214_c0: isoheptadecanoyl-1-acylglycerol-3-phosphate O-acyltransferase | fa11coa + 1-isoheptadecanoyl-sn-glycerol 3-phosphate → CoA + H+ + 1,2-diisoheptadecanoyl-sn-glycerol 3-phosphate | cytosol | 2.3.1.51 | BME96_RS09750 | -
rxn10253_c0: isoheptadecanoyl-Diacylglycerol kinase | ATP + 1,2-Diisoheptadecanoyl-sn-glycerol ⇌ ADP + 1,2-diisoheptadecanoyl-sn-glycerol 3-phosphate | cytosol | 2.7.1.107 | BME96_RS08680 | -
rxn10220_c0: isoheptadecanoyl-phosphatidate cytidylyltransferase | CTP + 1,2-diisoheptadecanoyl-sn-glycerol 3-phosphate ⇌ PPi + H+ + CDP-1,2-diisoheptadecanoylglycerol | cytosol | 2.7.7.41 | BME96_RS10695 | -
rxn10259_c0: isoheptadecanoyl-CDPdiacylglycerol:sn-glycerol-3-phosphate 3-phosphatidyltransferase | Glycerol-3-phosphate + CDP-1,2-diisoheptadecanoylglycerol ⇌ CMP + Diisoheptadecanoylphosphatidylglycerophosphate | cytosol | 2.7.8.5 | pgsA [BME96_RS10510] | -
rxn10265_c0: isoheptadecanoyl-Phosphatidylglycerophosphate phosphohydrolase | H2O + Diisoheptadecanoylphosphatidylglycerophosphate → Phosphate + H+ + Diisoheptadecanoylphosphatidylglycerol | cytosol | 3.1.3.27 | - | -
rxn10226_c0: isoheptadecanoyl-CDPdiacylglycerol-serine O-phosphatidyltransferase | L-Serine + CDP-1,2-diisoheptadecanoylglycerol → CMP + 2 H+ + Diisoheptadecanoylphosphatidylserine | cytosol | 2.7.8.8 | - | -
rxn10232_c0: isoheptadecanoyl-phosphatidylserine decarboxylase | 2 H+ + Diisoheptadecanoylphosphatidylserine → CO2 + Diisoheptadecanoylphosphatidylethanolamine | cytosol | 4.1.1.65 | - | -
rxn05383_c0: 3-methylbutanoyl-CoA:[acyl-carrier-protein] transferase | Isovaleryl-CoA + ACP ⇌ CoA + H+ + isovaleryl-ACP | cytosol | 2.3.1.0 | fabD [BME96_RS11035] | -
rxn05384_c0: 3-methylbutanoyl-ACP:malonyl-[acyl-carrier-protein] C-acyltransferase (decarboxylating) | Malonyl-acyl-carrierprotein- + isovaleryl-ACP → CO2 + ACP + 5-methyl-3-oxo-hexanoyl-ACP | cytosol | 2.3.1.0 | BME96_RS04725 and fabF [BME96_RS04730] | -
rxn05385_c0: 5-methyl-3-oxo-hexanoyl-ACP:NADP+ oxidoreductase | NADPH + H+ + 5-methyl-3-oxo-hexanoyl-ACP ⇌ NADP + 5-methyl-3-hydroxy-hexanoyl-ACP | cytosol | 1.1.1.0 | BME96_RS14430 and fabG [BME96_RS11030] and BME96_RS15120 and BME96_RS18605 and BME96_RS14330 | -
rxn05386_c0: 5-methyl-3-hydroxy-hexanoyl-ACP hydro-lyase | 5-methyl-3-hydroxy-hexanoyl-ACP → H2O + 5-methyl-trans-hex-2-enoyl-ACP | cytosol | 4.2.1.0 | - | -
rxn05439_c0: 5-methyl-trans-hex-2-enoyl-ACP:NAD+ oxidoreductase (A-specific) | NADH + H+ + 5-methyl-trans-hex-2-enoyl-ACP → NAD + 5-methyl-hexanoyl-ACP | cytosol | 1.3.1.0 | fabI [BME96_RS01155] | -
rxn05388_c0: 5-methyl-hexanoyl-ACP:malonyl-[acyl-carrier-protein] C-acyltransferase (decarboxylating) | Malonyl-acyl-carrierprotein- + 5-methyl-hexanoyl-ACP → CO2 + ACP + 7-methyl-3-oxo-octanoyl-ACP | cytosol | 2.3.1.0 | BME96_RS04725 and fabF [BME96_RS04730] | -
rxn05389_c0: 7-methyl-3-oxo-octanoyl-ACP:NADP+ oxidoreductase | NADPH + H+ + 7-methyl-3-oxo-octanoyl-ACP ⇌ NADP + 7-methyl-3-hydroxy-octanoyl-ACP | cytosol | 1.1.1.0 | BME96_RS14430 and fabG [BME96_RS11030] and BME96_RS15120 and BME96_RS18605 and BME96_RS14330 | -
rxn05390_c0: 7-methyl-3-hydroxy-octanoyl-ACP hydro-lyase | 7-methyl-3-hydroxy-octanoyl-ACP → H2O + 7-methyl-trans-oct-2-enoyl-ACP | cytosol | 4.2.1.0 | - | -
rxn05440_c0: 7-methyl-trans-oct-2-enoyl-ACP:NAD+ oxidoreductase (A-specific) | NADH + H+ + 7-methyl-trans-oct-2-enoyl-ACP → NAD + 7-methyl-octanoyl-ACP | cytosol | 1.3.1.0 | fabI [BME96_RS01155] | -
rxn05392_c0: 7-methyl-octanoyl-ACP:malonyl-[acyl-carrier-protein] C-acyltransferase (decarboxylating) | Malonyl-acyl-carrierprotein- + 7-methyl-octanoyl-ACP → CO2 + ACP + 9-methyl-3-oxo-decanoyl-ACP | cytosol | 2.3.1.0 | BME96_RS04725 and fabF [BME96_RS04730] | -
rxn05393_c0: 9-methyl-3-oxo-decanoyl-ACP:NADP+ oxidoreductase | NADPH + H+ + 9-methyl-3-oxo-decanoyl-ACP ⇌ NADP + 9-methyl-3-hydroxy-decanoyl-ACP | cytosol | 1.1.1.0 | BME96_RS14430 and fabG [BME96_RS11030] and BME96_RS15120 and BME96_RS18605 and BME96_RS14330 | -
rxn05394_c0: 9-methyl-3-hydroxy-decanoyl-ACP hydro-lyase | 9-methyl-3-hydroxy-decanoyl-ACP → H2O + 9-methyl-trans-dec-2-enoyl-ACP | cytosol | 4.2.1.0 | - | -
rxn05441_c0: 9-methyl-trans-dec-2-enoyl-ACP:NAD+ oxidoreductase (A-specific) | NADH + H+ + 9-methyl-trans-dec-2-enoyl-ACP → NAD + 9-methyl-decanoyl-ACP | cytosol | 1.3.1.0 | fabI [BME96_RS01155] | -
rxn05396_c0: 9-methyl-decanoyl-ACP:malonyl-[acyl-carrier-protein] C-acyltransferase (decarboxylating) | Malonyl-acyl-carrierprotein- + 9-methyl-decanoyl-ACP → CO2 + ACP + 11-methyl-3-oxo-dodecanoyl-ACP | cytosol | 2.3.1.0 | BME96_RS04725 and fabF [BME96_RS04730] | -
rxn05397_c0: 11-methyl-3-oxo-dodecanoyl-ACP:NADP+ oxidoreductase | NADPH + H+ + 11-methyl-3-oxo-dodecanoyl-ACP ⇌ NADP + 11-methyl-3-hydroxy-dodecanoyl-ACP | cytosol | 1.1.1.0 | BME96_RS14430 and fabG [BME96_RS11030] and BME96_RS15120 and BME96_RS18605 and BME96_RS14330 | -
rxn05398_c0: 11-methyl-3-hydroxy-dodecanoyl-ACP hydro-lyase | 11-methyl-3-hydroxy-dodecanoyl-ACP → H2O + 11-methyl-trans-dodec-2-enoyl-ACP | cytosol | 4.2.1.0 | - | -
rxn05442_c0: 11-methyl-trans-dodec-2-enoyl-ACP:NAD+ oxidoreductase (A-specific) | NADH + H+ + 11-methyl-trans-dodec-2-enoyl-ACP → NAD + 11-methyl-dodecanoyl-ACP | cytosol | 1.3.1.0 | fabI [BME96_RS01155] | -
rxn05400_c0: 11-methyl-dodecanoyl-ACP:malonyl-[acyl-carrier-protein] C-acyltransferase (decarboxylating) | Malonyl-acyl-carrierprotein- + 11-methyl-dodecanoyl-ACP → CO2 + ACP + 13-methyl-3-oxo-tetra-decanoyl-ACP | cytosol | 2.3.1.0 | BME96_RS04725 and fabF [BME96_RS04730] | -
rxn05401_c0: 13-methyl-3-oxo-tetra-decanoyl-ACP:NADP+ oxidoreductase | NADPH + H+ + 13-methyl-3-oxo-tetra-decanoyl-ACP ⇌ NADP + 13-methyl-3-hydroxy-tetra-decanoyl-ACP | cytosol | 1.1.1.0 | BME96_RS14430 and fabG [BME96_RS11030] and BME96_RS15120 and BME96_RS18605 and BME96_RS14330 | -
rxn05402_c0: 13-methyl-3-hydroxy-tetra-decanoyl-ACP hydro-lyase | 13-methyl-3-hydroxy-tetra-decanoyl-ACP → H2O + 13-methyl-trans-tetra-dec-2-enoyl-ACP | cytosol | 4.2.1.0 | - | -
rxn05443_c0: 13-methyl-trans-tetra-dec-2-enoyl-ACP:NAD+ oxidoreductase (A-specific) | NADH + H+ + 13-methyl-trans-tetra-dec-2-enoyl-ACP → NAD + 13-methyl-tetra-decanoyl-ACP | cytosol | 1.3.1.0 | fabI [BME96_RS01155] | -
rxn05404_c0: 13-methyl-tetra-decanoyl-ACP:malonyl-[acyl-carrier-protein] C-acyltransferase (decarboxylating) | Malonyl-acyl-carrierprotein- + 13-methyl-tetra-decanoyl-ACP → CO2 + ACP + 15-methyl-3-oxo-hexa-decanoyl-ACP | cytosol | 2.3.1.0 | BME96_RS04725 and fabF [BME96_RS04730] | -
rxn05405_c0: 15-methyl-3-oxo-hexa-decanoyl-ACP:NADP+ oxidoreductase | NADPH + H+ + 15-methyl-3-oxo-hexa-decanoyl-ACP ⇌ NADP + 15-methyl-3-hydroxy-hexa-decanoyl-ACP | cytosol | 1.1.1.0 | BME96_RS14430 and fabG [BME96_RS11030] and BME96_RS15120 and BME96_RS18605 and BME96_RS14330 | -
rxn05406_c0: 15-methyl-3-hydroxy-hexa-decanoyl-ACP hydro-lyase | 15-methyl-3-hydroxy-hexa-decanoyl-ACP → H2O + 15-methyl-trans-hexa-dec-2-enoyl-ACP | cytosol | 4.2.1.0 | - | -
rxn05444_c0: 15-methyl-trans-hexa-dec-2-enoyl-ACP:NAD+ oxidoreductase (A-specific) | NADH + H+ + 15-methyl-trans-hexa-dec-2-enoyl-ACP → NAD + 15-methyl-hexa-decanoyl-ACP | cytosol | 1.3.1.0 | fabI [BME96_RS01155] | -
rxn05410_c0: 4-methyl-3-oxo-pentanoyl-ACP:NADP+ oxidoreductase | NADPH + H+ + 4-methyl-3-oxo-pentanoyl-ACP ⇌ NADP + 4-methyl-3-hydroxy-pentanoyl-ACP | cytosol | 1.1.1.0 | BME96_RS14430 and fabG [BME96_RS11030] and BME96_RS15120 and BME96_RS18605 and BME96_RS14330 | -
rxn05360_c0: 4-methyl-3-oxo-hexanoyl-ACP:NADP+ oxidoreductase | NADPH + H+ + 4-methyl-3-oxo-hexanoyl-ACP ⇌ NADP + 4-methyl-3-hydroxy-hexanoyl-ACP | cytosol | 1.1.1.0 | BME96_RS14430 and fabG [BME96_RS11030] and BME96_RS15120 and BME96_RS18605 and BME96_RS14330 | -
rxn05361_c0: 4-methyl-3-hydroxy-hexanoyl-ACP hydro-lyase | 4-methyl-3-hydroxy-hexanoyl-ACP → H2O + 4-methyl-trans-hex-2-enoyl-ACP | cytosol | 4.2.1.0 | - | -
rxn05433_c0: 4-methyl-trans-hex-2-enoyl-ACP:NAD+ oxidoreductase (A-specific) | NADH + H+ + 4-methyl-trans-hex-2-enoyl-ACP → NAD + 4-methyl-hexanoyl-ACP | cytosol | 1.3.1.0 | fabI [BME96_RS01155] | -
rxn05363_c0: 4-methyl-hexanoyl-ACP:malonyl-[acyl-carrier-protein] C-acyltransferase (decarboxylating) | Malonyl-acyl-carrierprotein- + 4-methyl-hexanoyl-ACP → CO2 + ACP + 6-methyl-3-oxo-octanoyl-ACP | cytosol | 2.3.1.0 | BME96_RS04725 and fabF [BME96_RS04730] | -
rxn05364_c0: 6-methyl-3-oxo-octanoyl-ACP:NADP+ oxidoreductase | NADPH + H+ + 6-methyl-3-oxo-octanoyl-ACP ⇌ NADP + 6-methyl-3-hydroxy-octanoyl-ACP | cytosol | 1.1.1.0 | BME96_RS14430 and fabG [BME96_RS11030] and BME96_RS15120 and BME96_RS18605 and BME96_RS14330 | -
rxn05365_c0: 6-methyl-3-hydroxy-octanoyl-ACP hydro-lyase | 6-methyl-3-hydroxy-octanoyl-ACP → H2O + 6-methyl-trans-oct-2-enoyl-ACP | cytosol | 4.2.1.0 | - | -
rxn05434_c0: 6-methyl-trans-oct-2-enoyl-ACP:NAD+ oxidoreductase (A-specific) | NADH + H+ + 6-methyl-trans-oct-2-enoyl-ACP → NAD + 6-methyl-octanoyl-ACP | cytosol | 1.3.1.0 | fabI [BME96_RS01155] | -
rxn05367_c0: 6-methyl-octanoyl-ACP:malonyl-[acyl-carrier-protein] C-acyltransferase (decarboxylating) | Malonyl-acyl-carrierprotein- + 6-methyl-octanoyl-ACP → CO2 + ACP + 8-methyl-3-oxo-decanoyl-ACP | cytosol | 2.3.1.0 | BME96_RS04725 and fabF [BME96_RS04730] | -
rxn05368_c0: 8-methyl-3-oxo-decanoyl-ACP:NADP+ oxidoreductase | NADPH + H+ + 8-methyl-3-oxo-decanoyl-ACP ⇌ NADP + 8-methyl-3-hydroxy-decanoyl-ACP | cytosol | 1.1.1.0 | BME96_RS14430 and fabG [BME96_RS11030] and BME96_RS15120 and BME96_RS18605 and BME96_RS14330 | -
rxn05369_c0: 8-methyl-3-hydroxy-decanoyl-ACP hydro-lyase | 8-methyl-3-hydroxy-decanoyl-ACP → H2O + 8-methyl-trans-dec-2-enoyl-ACP | cytosol | 4.2.1.0 | - | -
rxn05435_c0: 8-methyl-trans-dec-2-enoyl-ACP:NAD+ oxidoreductase (A-specific) | NADH + H+ + 8-methyl-trans-dec-2-enoyl-ACP → NAD + 8-methyl-decanoyl-ACP | cytosol | 1.3.1.0 | fabI [BME96_RS01155] | -
rxn05371_c0: 8-methyl-decanoyl-ACP:malonyl-[acyl-carrier-protein] C-acyltransferase (decarboxylating) | Malonyl-acyl-carrierprotein- + 8-methyl-decanoyl-ACP → CO2 + ACP + 10-methyl-3-oxo-dodecanoyl-ACP | cytosol | 2.3.1.0 | BME96_RS04725 and fabF [BME96_RS04730] | -
rxn05372_c0: 10-methyl-3-oxo-dodecanoyl-ACP:NADP+ oxidoreductase | NADPH + H+ + 10-methyl-3-oxo-dodecanoyl-ACP ⇌ NADP + 10-methyl-3-hydroxy-dodecanoyl-ACP | cytosol | 1.1.1.0 | BME96_RS14430 and fabG [BME96_RS11030] and BME96_RS15120 and BME96_RS18605 and BME96_RS14330 | -
rxn05373_c0: 10-methyl-3-hydroxy-dodecanoyl-ACP hydro-lyase | 10-methyl-3-hydroxy-dodecanoyl-ACP → H2O + 10-methyl-trans-dodec-2-enoyl-ACP | cytosol | 4.2.1.0 | - | -
rxn05436_c0: 10-methyl-trans-dodec-2-enoyl-ACP:NAD+ oxidoreductase (A-specific) | NADH + H+ + 10-methyl-trans-dodec-2-enoyl-ACP → NAD + 10-methyl-dodecanoyl-ACP | cytosol | 1.3.1.0 | fabI [BME96_RS01155] | -
rxn05375_c0: 10-methyl-dodecanoyl-ACP:malonyl-[acyl-carrier-protein] C-acyltransferase (decarboxylating) | Malonyl-acyl-carrierprotein- + 10-methyl-dodecanoyl-ACP → CO2 + ACP + 12-methyl-3-oxo-tetra-decanoyl-ACP | cytosol | 2.3.1.0 | BME96_RS04725 and fabF [BME96_RS04730] | -
rxn05376_c0: 12-methyl-3-oxo-tetra-decanoyl-ACP:NADP+ oxidoreductase | NADPH + H+ + 12-methyl-3-oxo-tetra-decanoyl-ACP ⇌ NADP + 12-methyl-3-hydroxy-tetra-decanoyl-ACP | cytosol | 1.1.1.0 | BME96_RS14430 and fabG [BME96_RS11030] and BME96_RS15120 and BME96_RS18605 and BME96_RS14330 | -
rxn05377_c0: 12-methyl-3-hydroxy-tetra-decanoyl-ACP hydro-lyase | 12-methyl-3-hydroxy-tetra-decanoyl-ACP → H2O + 12-methyl-trans-tetra-dec-2-enoyl-ACP | cytosol | 4.2.1.0 | - | -
rxn05437_c0: 12-methyl-trans-tetra-dec-2-enoyl-ACP:NAD+ oxidoreductase (A-specific) | NADH + H+ + 12-methyl-trans-tetra-dec-2-enoyl-ACP → NAD + 12-methyl-tetra-decanoyl-ACP | cytosol | 1.3.1.0 | fabI [BME96_RS01155] | -
rxn05379_c0: 12-methyl-tetra-decanoyl-ACP:malonyl-[acyl-carrier-protein] C-acyltransferase (decarboxylating) | Malonyl-acyl-carrierprotein- + 12-methyl-tetra-decanoyl-ACP → CO2 + ACP + 14-methyl-3-oxo-hexa-decanoyl-ACP | cytosol | 2.3.1.0 | BME96_RS04725 and fabF [BME96_RS04730] | -
rxn05380_c0: 14-methyl-3-oxo-hexa-decanoyl-ACP:NADP+ oxidoreductase | NADPH + H+ + 14-methyl-3-oxo-hexa-decanoyl-ACP ⇌ NADP + 14-methyl-3-hydroxy-hexa-decanoyl-ACP | cytosol | 1.1.1.0 | BME96_RS14430 and fabG [BME96_RS11030] and BME96_RS15120 and BME96_RS18605 and BME96_RS14330 | -
rxn05381_c0: 14-methyl-3-hydroxy-hexa-decanoyl-ACP hydro-lyase | 14-methyl-3-hydroxy-hexa-decanoyl-ACP → H2O + 14-methyl-trans-hexa-dec-2-enoyl-ACP | cytosol | 4.2.1.0 | - | -
rxn05438_c0: 14-methyl-trans-hexa-dec-2-enoyl-ACP:NAD+ oxidoreductase (A-specific) | NADH + H+ + 14-methyl-trans-hexa-dec-2-enoyl-ACP → NAD + 14-methyl-hexa-decanoyl-ACP | cytosol | 1.3.1.0 | fabI [BME96_RS01155] | -
rxn10297_c0: isohexadecanoyl-lipoteichoic acid synthesis (n=24), linked, unsubstituted | 24 CDPglycerol + Diglucosyl-1,2 diisohexadecanoylglycerol ⇌ 24 CMP + 24 H+ + Isohexadecanoyllipoteichoic acid (n=24), linked, unsubstituted | cytosol | 2.7.8.12 | BME96_RS16635 and BME96_RS16620 | -
rxn10306_c0: isohexadecanoyl-lipoteichoic acid synthesis (n=24), linked, glucose substituted | 24 UDP-glucose + Isohexadecanoyllipoteichoic acid (n=24), linked, unsubstituted ⇌ 24 UDP + Isohexadecanoyllipoteichoic acid (n=24), linked, glucose substituted | cytosol | 2.4.1.52 | BME96_RS16565 | -